Path2Models BMID000000142347: Inositol phosphate metabolism
Organism: Aequorivita sublithincola (strain DSM 14238 / LMG 21431 / ACAM 643 / 9-3)
1 reaction and 1 gene.
The model assigns no subsystems; reactions are grouped by the KEGG pathway of their KEGG reaction, so a group may be only a fragment of its pathway. Arrows are two-way because the pipeline did not curate directions.

- glycerone phosphate <-> D-glyceraldehyde 3-phosphate in the intracellular. D-glyceraldehyde-3-phosphate aldose-ketose-isomerase (EC 5.3.1.1), encoded by Aeqsu_0420.